One subsystem of AGORA 1.03 Solobacterium moorei DSM 22971, a genome-scale metabolic model of Solobacterium moorei DSM 22971: 65 reactions and 35 genes.

- 2,3-cyclic UMP(1-) + H2O => 3-UMP(2-) + H+ in the cytosol. 2,3-Cyclic UMP 3-nucleotidohydrolase, encoded by g.207281.CDS.473.
- 2,3-Cyclic CMP + H2O => 3-cmp + H+ in the cytosol. 2,3-Cyclic CMP 3-nucleotidohydrolase, encoded by g.207281.CDS.473.
- 2,3-Cyclic AMP + H2O => 3-AMP(2-) + H+ in the cytosol. 2,3-Cyclic AMP 3-nucleotidohydrolase, encoded by g.207281.CDS.473.
- 2,3-Cyclic GMP + H2O => 3-GMP + H+ in the cytosol. 2,3-Cyclic GMP 3-nucleotidohydrolase, encoded by g.207281.CDS.473.
- ATP + Deoxycytidine <=> ADP + dCMP + H+ in the cytosol. deoxycytidine kinase, no gene assigned.
- ATP + dCMP <=> ADP + dCDP in the cytosol. Cytidylate Kinase (dCMP) (EC 2.7.4.13, 2.7.4.14, 2.7.4.25), encoded by g.207281.CDS.1524.
- ATP + dCDP <=> ADP + dCTP in the cytosol. Nucleoside-Diphosphate Kinase (ATP:dCDP) (EC 2.7.4.6), no gene assigned.
- AMP + ATP <=> 2 ADP in the cytosol. Adenylate Kinase (EC 2.7.4.3), encoded by g.207281.CDS.299.
- ADPribose + H2O => AMP + 2 H+ + alpha-D-Ribose 5-phosphate in the cytosol. ADPribose Diphosphatase (EC 3.6.1.13), encoded by g.207281.CDS.1329 or g.207281.CDS.291.
- P(1),P(4)-bis(5-adenosyl) tetraphosphate(4-) + H2O => 2 ADP + 2 H+ in the cytosol. Ap4A hydrolase (EC 3.6.1.41), encoded by g.207281.CDS.562.
- H2O + adenosine 3,5-bismonophosphate(4-) => AMP + phosphate in the cytosol. 3, 5-Bisphosphate Nucleotidase (EC 3.1.3.7, 3.1.3.97), encoded by unknown gene.
- ATP + Cytidine => ADP + CMP + H+ in the cytosol. ATPcytidine 5-Phosphotransferase (EC 2.7.1.213, 2.7.1.48), encoded by g.207281.CDS.83 or g.207281.CDS.1039.
- Cytidine + GTP => CMP + GDP + H+ in the cytosol. cytidine kinase (GTP) (EC 2.7.1.213, 2.7.1.48), encoded by g.207281.CDS.83 or g.207281.CDS.1039.
- ATP + CMP <=> ADP + CDP in the cytosol. Cytidylate Kinase (CMP) (EC 2.7.4.14, 2.7.4.25), encoded by g.207281.CDS.1524.
- ATP + CDP <=> ADP + CTP in the cytosol. Nucleoside-Diphosphate Kinase (ATP:CDP) (EC 2.7.4.6), no gene assigned.
- CTP + Reduced thioredoxin => dCTP + H2O + Oxidized thioredoxin in the cytosol. ribonucleoside-triphosphate reductase (CTP) (EC 1.17.4.2), encoded by g.207281.CDS.2023 or g.207281.CDS.1410.
- CDP + Reduced thioredoxin => dCDP + H2O + Oxidized thioredoxin in the cytosol. Ribonucleoside-Diphosphate Reductase (CDP) (EC 1.17.4.1), encoded by g.207281.CDS.1522 or (unknown gene and g.207281.CDS.617 and unknown gene) or g.207281.CDS.1671.
- ATP + Deoxyuridine => ADP + dUMP + H+ in the cytosol. Deoxyuridine Kinase (ATP:Deoxyuridine) (EC 2.7.1.145, 2.7.1.21), encoded by g.207281.CDS.1573.
- ATP + dUMP <=> ADP + dUDP in the cytosol. ATP:dUMP Phosphotransferase, encoded by g.207281.CDS.1867 or g.207281.CDS.1168.
- ATP + dUDP <=> ADP + dUTP in the cytosol. Nucleoside-Diphosphate Kinase (ATP:dUDP) (EC 2.7.4.6), no gene assigned.
- Deoxyuridine + phosphate <=> 2-Deoxy-D-ribose 1-phosphate + uracil in the cytosol. Deoxyuridine Phosphorylase (EC 2.4.2.1, 2.4.2.2, 2.4.2.3), encoded by g.207281.CDS.1923.
- H2O + Inosine => Hypoxanthine + D-ribose in the cytosol. Inosine hydrolase (EC 3.2.2.1, 3.2.2.2, 3.2.2.8), encoded by g.207281.CDS.1637 or g.207281.CDS.732 or g.207281.CDS.2062 or g.207281.CDS.1503.
- ATP + GDP <=> ADP + GTP in the cytosol. Nucleoside-Diphosphate Kinase (ATP:GDP) (EC 2.7.4.6), no gene assigned.
- ATP + UDP <=> ADP + UTP in the cytosol. Nucleoside-Diphosphate Kinase (ATP:UDP) (EC 2.7.4.6), no gene assigned.
- ATP + Ammonium + UTP => ADP + CTP + 2 H+ + phosphate in the cytosol. CTP Synthase (NH3) (EC 6.3.4.2), no gene assigned.
- Cytidine + UTP => CMP + H+ + UDP in the cytosol. UTPcytidine 5-phosphotransferase, encoded by g.207281.CDS.83 or g.207281.CDS.1039.
- Reduced thioredoxin + UTP => dUTP + H2O + Oxidized thioredoxin in the cytosol. ribonucleoside-triphosphate reductase (UTP) (EC 1.17.4.2), encoded by g.207281.CDS.1410 or g.207281.CDS.2023.
- dAMP(2-) + H2O => 2-deoxyadenosine + phosphate in the cytosol. 5-Nucleotidase (dAMP) (EC 3.1.3.5, 3.1.3.89), encoded by g.207281.CDS.2244 or g.207281.CDS.454 or g.207281.CDS.1705 or g.207281.CDS.1535.
- 2-deoxyadenosine + H2O + H+ => Deoxyinosine + Ammonium in the cytosol. Deoxyadenosine Deaminase (EC 3.5.4.4), encoded by g.207281.CDS.1756.
- AMP + H2O => Adenosine + phosphate in the cytosol. 5-Nucleotidase (AMP) (EC 3.1.3.5), encoded by g.207281.CDS.2244 or g.207281.CDS.454 or g.207281.CDS.1535 or g.207281.CDS.1705.
- Adenosine + ATP => ADP + AMP + H+ in the cytosol. Adenosine Kinase (EC 2.7.1.20, 2.7.1.74), encoded by g.207281.CDS.1068.
- Adenosine + phosphate <=> Adenine + alpha-D-Ribose 1-phosphate in the cytosol. Purine-Nucleoside Phosphorylase (Adenosine) (EC 2.4.2.1), encoded by g.207281.CDS.1923.
- phosphate + xanthosine <=> alpha-D-Ribose 1-phosphate + Xanthine in the cytosol. Purine-Nucleoside Phosphorylase (Xanthosine) (EC 2.4.2.-, 2.4.2.1), encoded by g.207281.CDS.1923.
- 3,5-cyclic AMP(1-) + H2O => AMP + H+ in the cytosol. 3, 5-Cyclic-Nucleotide Phosphodiesterase (EC 3.1.4.17, 3.1.4.53), encoded by g.207281.CDS.1010.
- 3,5-cyclic GMP(1-) + H2O => GMP + H+ in the cytosol. 3, 5-Cyclic-Nucleotide Phosphodiesterase (EC 3.1.4.17, 3.1.4.35), encoded by g.207281.CDS.1010.
- ATP + GMP <=> ADP + GDP in the cytosol. Guanylate Kinase (GMP:ATP) (EC 2.7.4.8), encoded by g.207281.CDS.1168 or g.207281.CDS.1168.
- dATP + GMP <=> dADP + GDP in the cytosol. guanylate kinase (GMPdATP) (EC 2.7.4.8), encoded by g.207281.CDS.1168.
- ATP + dADP <=> ADP + dATP in the cytosol. Nucleoside-Diphosphate Kinase (ATP:dADP) (EC 2.7.4.6), no gene assigned.
- ATP + dAMP(2-) <=> ADP + dADP in the cytosol. ATP:AMP Phosphotransferase Ec:2.7.4.11, encoded by g.207281.CDS.299.
- GMP + 2 H+ + NADPH => IMP + NADP+ + Ammonium in the cytosol. GMP Reductase (EC 1.7.1.7), encoded by g.207281.CDS.1736.
- L-aspartate(1-) + GTP + IMP => N6-(1,2-Dicarboxyethyl)-AMP + GDP + 2 H+ + phosphate in the cytosol. Adenylosuccinate Synthase (EC 6.3.4.4), encoded by g.207281.CDS.1173.
- H2O + IMP + NAD+ => H+ + NADH + Xanthosine 5-phosphate in the cytosol. IMP Dehydrogenase (EC 1.1.1.205), encoded by g.207281.CDS.1845.
- ATP + L-glutamine + H2O + Xanthosine 5-phosphate => AMP + L-glutamate(1-) + GMP + 2 H+ + Diphosphate in the cytosol. GMP Synthase (EC 6.3.5.2), encoded by g.207281.CDS.2237.
- GMP + H2O => Guanosine + phosphate in the cytosol. 5-Nucleotidase (GMP) (EC 3.1.3.5), encoded by g.207281.CDS.454 or g.207281.CDS.2244 or g.207281.CDS.1705 or g.207281.CDS.1535.
- Guanosine + H2O => Guanine + D-ribose in the cytosol. Guanosine ribohydrolase (EC 3.2.2.1, 3.2.2.8), encoded by g.207281.CDS.732 or g.207281.CDS.2062 or g.207281.CDS.1503 or g.207281.CDS.1637.
- H2O + Xanthosine 5-phosphate => phosphate + xanthosine in the cytosol. 5-Nucleotidase (XMP) (EC 3.1.3.5), encoded by g.207281.CDS.2244 or g.207281.CDS.454 or g.207281.CDS.1705 or g.207281.CDS.1535.
- H2O + xanthosine => D-ribose + Xanthine in the cytosol. Xanthosine hydrolase (EC 3.2.2.1), encoded by g.207281.CDS.732 or g.207281.CDS.2062 or g.207281.CDS.1503 or g.207281.CDS.1637.
- ADP + Reduced thioredoxin => dADP + H2O + Oxidized thioredoxin in the cytosol. Ribonucleoside-Diphosphate Reductase (ADP) (EC 1.17.4.1), encoded by g.207281.CDS.1522 or (g.207281.CDS.617 and unknown genes or g.207281.CDS.1671.
- GDP + Reduced thioredoxin => dGDP + H2O + Oxidized thioredoxin in the cytosol. Ribonucleoside-Diphosphate Reductase (GDP) (EC 1.17.4.1), encoded by g.207281.CDS.1522 or (unknown gene and g.207281.CDS.617 and unknown gene) or g.207281.CDS.1671.
- ATP + dGMP <=> ADP + dGDP in the cytosol. Deoxyguanylate Kinase (dGMP:ATP) (EC 2.7.4.12, 2.7.4.13, 2.7.4.8), encoded by g.207281.CDS.1168 or g.207281.CDS.1168.
- ATP + dGDP <=> ADP + dGTP in the cytosol. Nucleoside-Diphosphate Kinase (ATP:dGDP) (EC 2.7.4.6), no gene assigned.
- dGTP + H2O => Deoxyguanosine + triphosphate(5-) in the cytosol. Nucleoside triphosphate tripolyhydrolase (EC 3.1.5.1), encoded by g.207281.CDS.467 or g.207281.CDS.130.
- ATP + Deoxyguanosine => ADP + dGMP + H+ in the cytosol. ATP:Deoxyguanosine 5-Phosphotransferase, no gene assigned.
- dGMP + H2O => Deoxyguanosine + phosphate in the cytosol. 5-Nucleotidase (dGMP) (EC 3.1.3.5, 3.1.3.89), encoded by g.207281.CDS.454 or g.207281.CDS.2244 or g.207281.CDS.1705 or g.207281.CDS.1535.
- AMP + triphosphate(5-) <=> ADP + Diphosphate in the cytosol. adenylate kinase (Inorganic triphosphate) (EC 2.7.4.3), encoded by g.207281.CDS.299.
- Reduced thioredoxin + UDP => dUDP + H2O + Oxidized thioredoxin in the cytosol. Ribonucleoside-Diphosphate Reductase (UDP) (EC 1.17.4.1), encoded by g.207281.CDS.1522 or unknown genes and g.207281.CDS.617) or g.207281.CDS.1671.
- ATP + Reduced thioredoxin => dATP + H2O + Oxidized thioredoxin in the cytosol. ribonucleoside-triphosphate reductase (ATP) (EC 1.17.4.2), encoded by g.207281.CDS.1410 or g.207281.CDS.2023.
- GTP + Reduced thioredoxin => dGTP + H2O + Oxidized thioredoxin in the cytosol. ribonucleoside-triphosphate reductase (GTP) (EC 1.17.4.2), encoded by g.207281.CDS.2023 or g.207281.CDS.1410.
- ATP + Thymidine => ADP + dTMP + H+ in the cytosol. Thymidine Kinase (ATP:Thymidine) (EC 2.7.1.145, 2.7.1.21), encoded by g.207281.CDS.1573.
- ATP + dTMP => ADP + dTDP in the cytosol. DTMP Kinase (EC 2.7.4.12, 2.7.4.13, 2.7.4.9), encoded by g.207281.CDS.604.
- ATP + dTDP <=> ADP + dTTP in the cytosol. Nucleoside-Diphosphate Kinase (ATP:dTDP) (EC 2.7.4.6), no gene assigned.
- dTTP + H2O => dTMP + H+ + Diphosphate in the cytosol. Nucleoside triphosphate pyrophosphorylase (dttp) (EC 3.6.1.19, 3.6.1.9), no gene assigned.
- ATP + UMP <=> ADP + UDP in the cytosol. UMP Kinase (EC 2.7.4.14, 2.7.4.22, 2.7.4.4), encoded by g.207281.CDS.1867 or g.207281.CDS.299 or g.207281.CDS.1168.
- Cytidine + ITP(3-) => CMP + H+ + IDP(3-) in the cytosol. ITPcytidine 5-phosphotransferase, encoded by g.207281.CDS.1524.
- ATP + IDP(3-) <=> ADP + ITP(3-) in the cytosol. Nucleoside-Diphosphate Kinase (ATP:IDP) (EC 2.7.4.6), no gene assigned.

Subsystem: Nucleotide interconversion